AGORA2 Acinetobacter baumannii NIPH 290: Others
Organism: Acinetobacter baumannii NIPH 290
4 reactions and 8 genes.

1. Malonate decarboxylase (MALDC), EC 4.1.1.89
   Malonate + H+ -> Acetate + CO2  (cytosol)
   Genes: unknown genes and F914_RS16500 and F914_RS16495 and F914_RS16515 and unknown gene and F914_RS16505

2. NADPH protein-disulfide oxidoreductase (PRODTHLOX)
   NADP+ + Protein dithiol <-> H+ + NADPH + Protein disulfide  (cytosol)
   Genes: F914_RS05910

3. Tricarballylate oxidase (TCBO)
   Ubiquinone-8 + Tricarballylate -> cis-Aconitate + Ubiquinol-8  (cytosol)
   Genes: F914_RS20180 and F914_RS20185

4. Peptide-methionine thioredoxin-disulfide S-oxidoreductase (TRDOXOX)
   H2O + Peptide-L-methionine + Oxidized thioredoxin <-> Peptide-L-methionine (R)-S-oxide + Reduced thioredoxin  (cytosol)
   Genes: F914_RS16290

Genes: F914_RS16500, F914_RS16495, F914_RS16515, F914_RS16505, F914_RS05910, F914_RS20180, F914_RS20185, F914_RS16290